One subsystem of Path2Models BMID000000140516, a genome-scale metabolic model of Cellvibrio gilvus (strain ATCC 13127 / NRRL B-14078): 24 reactions and 14 genes.
The model assigns no subsystems; reactions are grouped by the KEGG pathway of their KEGG reaction, so a group may be only a fragment of its pathway. Arrows are two-way because the pipeline did not curate directions.

1. R03898, EC 4.2.1.35
   H2O + citraconate(2-) <=> D-erythro-3-methylmalate(2-)  (intracellular)
   Genes: Celgi_1148 or Celgi_1149

2. (2R,3S)-3-methylmalate:NAD+ oxidoreductase, EC 1.1.1.85, 1.1.1.n5
   NADH(2-) + CO(2) + 2-oxobutanoate <=> D-erythro-3-methylmalate(2-) + NAD(+)  (intracellular)
   Genes: Celgi_2379

3. 3-Isopropylmalate:NAD+ oxidoreductase, EC 1.1.1.85
   H(+) + NADH(2-) + (2S)-2-isopropyl-3-oxosuccinate(2-) <=> NAD(+) + (2R,3S)-3-isopropylmalate(2-)  (intracellular)
   Genes: Celgi_2379

4. 3-Isopropylmalate hydro-lyase, EC 4.2.1.33
   (2R,3S)-3-isopropylmalate(2-) <=> 2-isopropylmaleate(2-) + H2O  (intracellular)
   Genes: Celgi_1148 or Celgi_1149

5. 2-Isopropylmalate hydro-lyase, EC 4.2.1.33
   (2S)-2-isopropylmalate(2-) <=> 2-isopropylmaleate(2-) + H2O  (intracellular)
   Genes: Celgi_1148 or Celgi_1149

6. L-leucine:NAD+ oxidoreductase (deaminating), EC 1.4.1.9
   H(+) + NADH(2-) + NH4(+) + 4-methyl-2-oxopentanoate <=> L-leucine zwitterion + H2O + NAD(+)  (intracellular)
   Genes: Celgi_1567 or Celgi_2378

7. L-Leucine:2-oxoglutarate aminotransferase, EC 2.6.1.42, 2.6.1.6, 2.6.1.67
   4-methyl-2-oxopentanoate + L-glutamate <=> L-leucine zwitterion + 2-oxoglutarate  (intracellular)
   Genes: Celgi_1567 or Celgi_2378

8. L-Valine:2-oxoglutarate aminotransferase, EC 2.6.1.42, 2.6.1.6
   3-methyl-2-oxobutanoate + L-glutamate <=> L-valine zwitterion + 2-oxoglutarate  (intracellular)
   Genes: Celgi_1567 or Celgi_2378 or Celgi_0427

9. L-Isoleucine:2-oxoglutarate aminotransferase, EC 2.6.1.42, 2.6.1.67
   2-oxoglutarate + L-isoleucine zwitterion <=> (S)-3-methyl-2-oxovalerate + L-glutamate  (intracellular)
   Genes: Celgi_1567 or Celgi_2378

10. (R)-2,3-Dihydroxy-3-methylpentanoate hydro-lyase, EC 4.2.1.9
   H2O + (S)-3-methyl-2-oxovalerate <=> (2R,3R)-2,3-dihydroxy-3-methylpentanoate  (intracellular)
   Genes: Celgi_2391 or Celgi_2395

11. (R)-2,3-Dihydroxy-3-methylpentanoate:NADP+ oxidoreductase (isomerizing), EC 1.1.1.86
   H(+) + (R)-3-hydroxy-3-methyl-2-oxopentanoate + NADPH <=> (2R,3R)-2,3-dihydroxy-3-methylpentanoate + NADP(+)  (intracellular)
   Genes: Celgi_2381

12. (R)-2,3-Dihydroxy-3-methylbutanoate:NADP+ oxidoreductase (isomerizing), EC 1.1.1.86
   H(+) + 3-hydroxy-3-methyl-2-oxobutanoate + NADPH <=> NADP(+) + 2,3-dihydroxy-3-methylbutanoate  (intracellular)
   Genes: Celgi_2381

13. 2,3-Dihydroxy-3-methylbutanoate hydro-lyase, EC 4.2.1.9
   2,3-dihydroxy-3-methylbutanoate <=> H2O + 3-methyl-2-oxobutanoate  (intracellular)
   Genes: Celgi_2391 or Celgi_2395

14. acetyl-CoA:3-methyl-2-oxobutanoate C-acetyltransferase (thioester-hydrolysing, carboxymethyl-forming), EC 2.3.3.13, 4.1.3.12
   H2O + acetyl-CoA(4-) + 3-methyl-2-oxobutanoate <=> H(+) + CoA + (2S)-2-isopropylmalate(2-)  (intracellular)
   Genes: Celgi_1250 or Celgi_2377

15. L-Valine:pyruvate aminotransferase, EC 2.6.1.66
   3-methyl-2-oxobutanoate + L-alanine zwitterion <=> L-valine zwitterion + pyruvate  (intracellular)
   Genes: Celgi_0427 or Celgi_1567 or Celgi_2378

16. pyruvate:2-oxobutanoate acetaldehydetransferase (decarboxylating), EC 2.2.1.6, 4.1.3.18
   H(+) + 2-oxobutanoate + pyruvate <=> (S)-2-hydroxy-2-ethyl-3-oxobutanoate + CO(2)  (intracellular)
   Genes: Celgi_2382 or Celgi_2383

17. (S)-2-Aceto-2-hydroxybutanoate:NADP+ oxidoreductase (isomerizing), EC 1.1.1.86, 5.4.99.3
   (S)-2-hydroxy-2-ethyl-3-oxobutanoate <=> (R)-3-hydroxy-3-methyl-2-oxopentanoate  (intracellular)
   Genes: Celgi_2381

18. pyruvate:pyruvate acetaldehydetransferase (decarboxylating), EC 2.2.1.6, 4.1.3.18
   H(+) + 2 pyruvate <=> CO(2) + 2-acetyllactate  (intracellular)
   Genes: Celgi_2382 or Celgi_2383

19. 2-Acetolactate methylmutase, EC 1.1.1.86, 5.4.99.3
   3-hydroxy-3-methyl-2-oxobutanoate <=> 2-acetyllactate  (intracellular)
   Genes: Celgi_2381

20. R01652, EC 1.1.1.85
   H(+) + (2S)-2-isopropyl-3-oxosuccinate(2-) <=> CO(2) + 4-methyl-2-oxopentanoate  (intracellular)
   Genes: Celgi_2379

21. L-Valine:NAD+ oxidoreductase(deaminating), EC 1.4.1.23, 1.4.1.9
   H(+) + NADH(2-) + NH4(+) + 3-methyl-2-oxobutanoate <=> L-valine zwitterion + H2O + NAD(+)  (intracellular)
   Genes: Celgi_0427 or Celgi_1567 or Celgi_2378

22. L-Isoleucine:NAD+ oxidoreductase(deaminating), EC 1.4.1.9
   H2O + L-isoleucine zwitterion + NAD(+) <=> H(+) + NADH(2-) + NH4(+) + (S)-3-methyl-2-oxovalerate  (intracellular)
   Genes: Celgi_1567 or Celgi_2378

23. L-threonine ammonia-lyase (2-oxobutanoate-forming), EC 4.3.1.19
   NH4(+) + 2-oxobutanoate <=> L-threonine zwitterion  (intracellular)
   Genes: Celgi_0664

24. (R)-2-Methylmalate hydro-lyase, EC 4.2.1.35
   H2O + citraconate(2-) <=> D-citramalate(2-)  (intracellular)
   Genes: Celgi_1148 or Celgi_1149

Genes: Celgi_0664, Celgi_1567, Celgi_2378, Celgi_0427, Celgi_1148, Celgi_1149, Celgi_2379, Celgi_2381, Celgi_1250, Celgi_2377, Celgi_2391, Celgi_2395, Celgi_2382, Celgi_2383

Subsystem: Valine, leucine and isoleucine biosynthesis